Organism: Homo sapiens
Category: Metabolite Pathway / Metabolic

Description:
A triglyceride (TG, triacylglycerol, TAG, or triacylglyceride) is an ester derived from glycerol and three fatty acids. Triglycerides are the main constituents of body fat in humans and other animals, as well as vegetable fat. They are also present in the blood to enable the bidirectional transference of adipose fat and blood glucose from the liver, and are a major component of human skin oils. (Wikipedia) De novo biosynthesis of triglycerides is also known as the phosphatidic acid pathway, and it is mainly associated with the liver and adipose tissue. All membrane-localized enzymes are coloured dark green in the image. First, dihydroxyacetone phosphate (or glycerone phosphate) from glycolysis is used by the cytosolic enzyme glycerol-3-phosphate dehydrogenase [NAD(+)] to synthesize sn-glycerol 3-phosphate. Second, the mitochondrial outer membrane enzyme glycerol-3-phosphate acyltransferase esterifies an acyl-group to the sn-1 position of sn-glycerol 3-phosphate to form 1-acyl-sn-glycerol 3-phosphate (lysophosphatidic acid or LPA). The next three steps are localized to the endoplasmic reticulum membrane. The enzyme 1-acyl-sn-glycerol-3-phosphate acyltransferase converts LPA into phosphatidic acid (1,2-diacyl-sn-glycerol 3-phosphate) by esterifying an acyl-group to the sn-2 position of the glycerol backbone. Next, magnesium-dependent phosphatidate phosphatase catalyzes the conversion of phosphatidic acid into diacylglycerol. Last, the enzyme diacylglycerol O-acyltransferase synthesizes triacylglycerol from diacylglycerol and a fatty acyl-CoA.

Reactions:
1. NADH + Dihydroxyacetone phosphate + Hydrogen Ion => NAD + Glycerol 3-phosphate; catalyst: Glycerol-3-phosphate dehydrogenase [NAD(+)], cytoplasmic (GPD1)
2. Palmityl-CoA + Glycerol 3-phosphate => Coenzyme A + LPA(16:0/0:0); catalyst: Glycerol-3-phosphate acyltransferase 1, mitochondrial (GPAM)
3. LPA(16:0/0:0) + Eicosatetraenoyl-CoA => Coenzyme A + PA(16:0/20:4(8Z,11Z,14Z,17Z)); catalyst: 1-acyl-sn-glycerol-3-phosphate acyltransferase alpha (AGPAT1)
4. Water + PA(16:0/20:4(8Z,11Z,14Z,17Z)) => DG(16:0/20:4(8Z,11Z,14Z,17Z)/0:0) + Phosphate; catalyst: Phosphatidate phosphatase LPIN1 (LPIN1)
5. Tetracosanoyl-CoA + DG(16:0/20:4(8Z,11Z,14Z,17Z)/0:0) => Coenzyme A + TG(16:0/20:4(8Z,11Z,14Z,17Z)/24:0); catalyst: Diacylglycerol O-acyltransferase 1 (DGAT1)

Linked pathways:
Glycolysis via Dihydroxyacetone phosphate

Proteins:
Glycerol-3-phosphate acyltransferase 1, mitochondrial (GPAM, Q9HCL2); Glycerol-3-phosphate dehydrogenase [NAD(+)], cytoplasmic (GPD1, P21695); 1-acyl-sn-glycerol-3-phosphate acyltransferase alpha (AGPAT1, Q99943); Diacylglycerol O-acyltransferase 1 (DGAT1, O75907); Phosphatidate phosphatase LPIN1 (LPIN1, Q14693)

Metabolites:
Coenzyme A; DG(16:0/20:4(8Z,11Z,14Z,17Z)/0:0); Dihydroxyacetone phosphate; Eicosatetraenoyl-CoA; Glycerol 3-phosphate; Hydrogen Ion; LPA(16:0/0:0); NAD; NADH; PA(16:0/20:4(8Z,11Z,14Z,17Z)); Palmityl-CoA; Phosphate; TG(16:0/20:4(8Z,11Z,14Z,17Z)/24:0); Tetracosanoyl-CoA; Water

References:
PMID 18238778, PMID 21873652, PMID 16214399, PMID 8944226, PMID 24549054, PMID 7772607, PMID 14702039, PMID 17974005

Pathway: De Novo Triacylglycerol Biosynthesis TG(16:0/20:4(8Z,11Z,14Z,17Z)/24:0) (SMP0018149, PW019024)